One subsystem of AGORA 1.03 Actinomyces graevenitzii C83, a genome-scale metabolic model of Actinomyces graevenitzii C83: 6 reactions and 6 genes.

1. L-arabinitol:NADP oxidoreductase
   L-arabinitol + NADP+ <=> L-arabinose + H+ + NADPH  (cytosol)
   Genes: g.26676.CDS.384

2. L-arabinose isomerase, EC 5.3.1.4, 5.3.1.5
   L-arabinose <=> L-Ribulose  (cytosol)
   Genes: g.26676.CDS.114

3. L-ribulose-5-phosphate 3-epimerase
   L-Ribulose 5-phosphate <=> L-Xylulose 5-phosphate  (cytosol)
   Genes: 435830.3.peg.443

4. Ribulose isomerase, irreversible
   D-ribulose => D-Arabinose  (cytosol)
   Genes: unknown gene

5. L-ribulose-phosphate 4-epimerase, EC 5.1.3.4
   L-Ribulose 5-phosphate <=> D-xylulose 5-phosphate(2-)  (cytosol)
   Genes: g.26676.CDS.1033 or g.26676.CDS.1615

6. xylose isomerase, EC 5.3.1.5
   aldehydo-D-xylose <=> D-xylulose  (cytosol)
   Genes: g.26676.CDS.1425

Subsystem: Pentose and glucuronate interconversions